Bacteroides_12 (cgj-tang/MAMBO_MCMC_run): Alanine, aspartate and glutamate metabolism
Organism: an organism or community that the file does not name
17 reactions and 34 genes.
The model file names no subsystems; reactions are grouped by the subsystem or pathway that their identifiers have in BiGG, VMH, KEGG or MetaCyc, so a group may be only a fragment of its pathway.

1. L-1-Pyrroline-5-carboxylate:NAD+ oxidoreductase (rxn00503_c0), EC 1.5.1.12
   2 H2O + NAD + 1-Pyrroline-5-carboxylate <-> NADH + L-Glutamate + H+  (cytosol_0)
   Genes: kb|g.244851.CDS.3127

2. L-Glutamate:ammonia ligase (ADP-forming) (rxn00187_c0), EC 6.3.1.2
   ATP + NH3 + L-Glutamate <-> ADP + Phosphate + L-Glutamine + H+  (cytosol_0)
   Genes: ((kb|g.244851.CDS.3130) or (kb|g.244851.CDS.3329)) or (kb|g.244851.CDS.3239)

3. L-Glutamine:D-fructose-6-phosphate aminotransferase (hexose (rxn00555_c0), EC 2.6.1.16
   L-Glutamine + D-fructose-6-phosphate <-> L-Glutamate + D-Glucosamine phosphate  (cytosol_0)
   Genes: kb|g.244851.CDS.4277

4. L-Glutamate 1-carboxy-lyase (rxn00194_c0), EC 4.1.1.15
   L-Glutamate + H+ -> CO2 + GABA  (cytosol_0)
   Genes: kb|g.244851.CDS.4136

5. L-Aspartate:2-oxoglutarate aminotransferase (rxn00260_c0), EC 2.6.1.1
   2-Oxoglutarate + L-Aspartate <-> L-Glutamate + Oxaloacetate  (cytosol_0)
   Genes: (kb|g.244851.CDS.4010) or (kb|g.244851.CDS.2801) or (kb|g.244851.CDS.4287) or (kb|g.244851.CDS.4158) or (kb|g.244851.CDS.4355) or (kb|g.244851.CDS.643) or (kb|g.244851.CDS.2925) or (kb|g.244851.CDS.4343)

6. L-Glutamate:NADP+ oxidoreductase (transaminating) (rxn00085_c0), EC 1.4.1.13
   NADP + 2 L-Glutamate <-> NADPH + 2-Oxoglutarate + L-Glutamine + H+  (cytosol_0)
   Genes: ((kb|g.244851.CDS.3295) or (kb|g.244851.CDS.4375)) and ((kb|g.244851.CDS.773) or (kb|g.244851.CDS.3372) or (kb|g.244851.CDS.1641) or (kb|g.244851.CDS.1231) or (kb|g.244851.CDS.3393) or (kb|g.244851.CDS.4440))

7. L-Glutamate:NADP+ oxidoreductase (deaminating) (rxn00184_c0), EC 1.4.1.3, 1.4.1.4
   H2O + NADP + L-Glutamate <-> NADPH + NH3 + 2-Oxoglutarate + H+  (cytosol_0)
   Genes: kb|g.244851.CDS.323

8. L-Glutamate:NAD+ oxidoreductase (deaminating) (rxn00182_c0), EC 1.4.1.2, 1.4.1.3, 1.4.1.4
   H2O + NAD + L-Glutamate <-> NADH + NH3 + 2-Oxoglutarate + H+  (cytosol_0)
   Genes: (kb|g.244851.CDS.822) or (kb|g.244851.CDS.323)

9. L-Glutamine amidohydrolase (rxn00189_c0), EC 3.5.1.2, 3.5.1.38, 6.3.5.4
   H2O + L-Glutamine -> NH3 + L-Glutamate  (cytosol_0)
   Genes: (kb|g.244851.CDS.77) or (kb|g.244851.CDS.4056)

10. L-aspartate:L-glutamine amido-ligase (AMP-forming) (rxn00416_c0), EC 6.3.5.4
   H2O + ATP + L-Aspartate + L-Glutamine -> PPi + AMP + L-Glutamate + L-Asparagine  (cytosol_0)
   Genes: kb|g.244851.CDS.4086

11. L-Asparagine amidohydrolase (rxn00342_c0), EC 3.5.1.1, 3.5.1.38
   H2O + L-Asparagine -> NH3 + L-Aspartate  (cytosol_0)
   Genes: kb|g.244851.CDS.3415

12. L-Aspartic acid:oxygen oxidoreductase (deaminating) (rxn00262_c0), EC 1.4.3.16, 1.4.3.2
   H2O + O2 + L-Aspartate -> NH3 + H2O2 + Oxaloacetate  (cytosol_0)
   Genes: kb|g.244851.CDS.1752

13. L-Citrulline:L-aspartate ligase (AMP-forming) (rxn01434_c0), EC 6.3.4.5
   ATP + L-Aspartate + Citrulline <-> PPi + AMP + L-Argininosuccinate  (cytosol_0)
   Genes: kb|g.244851.CDS.385

14. N-(L-Argininosuccinate) arginie-lyase (rxn00802_c0), EC 4.3.2.1
   L-Argininosuccinate <-> L-Arginine + Fumarate  (cytosol_0)
   Genes: kb|g.244851.CDS.1258

15. L-Aspartate ammonia-lyase (rxn00347_c0), EC 3.5.1.38, 4.3.1.1
   L-Aspartate <-> NH3 + Fumarate  (cytosol_0)
   Genes: kb|g.244851.CDS.4159

16. L-Aspartate:ammonia ligase (AMP-forming) (rxn00340_c0), EC 6.3.1.1, 6.3.5.4
   ATP + NH3 + L-Aspartate -> PPi + AMP + L-Asparagine  (cytosol_0)
   Genes: kb|g.244851.CDS.4391

17. L-Alanine:NAD+ oxidoreductase (deaminating) (rxn00278_c0), EC 1.4.1.1
   H2O + NAD + L-Alanine <-> NADH + NH3 + Pyruvate + H+  (cytosol_0)
   Genes: kb|g.244851.CDS.3435